bin38.mdl (vicru93/Community-scale-metabolic-modelling-in-AD): Murein Recycling
Organism: an organism or community that the file does not name
9 reactions and 10 genes.
The model file names no subsystems; reactions are grouped by the subsystem or pathway that their identifiers have in BiGG, VMH, KEGG or MetaCyc, so a group may be only a fragment of its pathway.

- H2O + two disacharide linked murein units, tetrapeptide corsslinked tetrapeptide (A2pm->D-ala) (middle of chain) <=> two linked disacharide tetrapeptide murein units (uncrosslinked, middle of chain) in the cytosol. murein D,D-endopeptidase (murein4px4p) (periplasm), encoded by bin38.fa_assembly.RAST.CDS.980 and bin38.fa_assembly.RAST.CDS.980_mRNA. MetaNetX MNXR101434.
- H2O + N-Acetyl-D-glucosamine(anhydrous)N-Acetylmuramyl-tetrapeptide <=> N-Acetyl-D-glucosamine + 1,6-anhydrous-N-Acetylmuramyl-tetrapeptide in the cytosol. N-Acetyl-D-glucosamine(anhydrous)N-Acetylmuramyl-tetrapeptide beta -1,4-N-acetylglucosaminidase, encoded by bin38.fa_assembly.RAST.CDS.736_mRNA and bin38.fa_assembly.RAST.CDS.736. MetaNetX MNXR95548.
- H2O + 1,6-anhydrous-N-Acetylmuramyl-tetrapeptide <=> L-alanine-D-glutamate-meso-2,6-diaminoheptanedioate-D-alanine + 1,6-anhydrous-N-Acetylmuramate in the cytosol. anhydrous-N-Acetylmuramyl-tetrapeptide amidase, encoded by bin38.fa_assembly.RAST.CDS.1005 and bin38.fa_assembly.RAST.CDS.1005_mRNA. MetaNetX MNXR95793.
- ATP + UDP-MurNAc + L-alanine-D-glutamate-meso-2,6-diaminoheptanedioate-D-alanine => ADP + Phosphate + H+ + UDP-N-acetylmuramoyl-L-alanyl-D-gamma-glutamyl-meso-2,6-diaminopimelate-D-alanine in the cytosol. UDP-N-acetylmuramate:L-alanyl-gamma-D-glutamyl-meso-diaminopimelate-D-alanine ligase, encoded by bin38.fa_assembly.RAST.CDS.510_mRNA and bin38.fa_assembly.RAST.CDS.510. MetaNetX MNXR142343.
- H2O + UDP-N-acetylmuramoyl-L-alanyl-D-gamma-glutamyl-meso-2,6-diaminopimelate-D-alanine <=> D-Alanine + UDP-N-acetylmuramoyl-L-alanyl-D-gamma-glutamyl-meso-2-6-diaminopimelate in the cytosol. UDP-N-acetylmuramoyl-L-alanyl-D-gamma-glutamyl-meso-2,6-diaminopimelate-D-alanine L,D-carboxypeptidase, encoded by bin38.fa_assembly.RAST.CDS.533 and bin38.fa_assembly.RAST.CDS.533_mRNA. MetaNetX MNXR136006.
- H2O + N-Acetyl-D-glucosamine(anhydrous)N-Acetylmuramyl-tetrapeptide <=> L-alanine-D-glutamate-meso-2,6-diaminoheptanedioate-D-alanine + N-Acetyl-D-glucosamine(anhydrous)N-Acetylmuramic acid in the cytosol. N-Acetyl-D-glucosamine(anhydrous)N-Acetylmuramyl-tetrapeptide amidase, encoded by bin38.fa_assembly.RAST.CDS.1005 and bin38.fa_assembly.RAST.CDS.1005_mRNA. MetaNetX MNXR95546.
- H2O + N-Acetyl-D-glucosamine(anhydrous)N-Acetylmuramyl-tripeptide <=> L-alanine-D-glutamate-meso-2,6-diaminoheptanedioate + N-Acetyl-D-glucosamine(anhydrous)N-Acetylmuramic acid in the cytosol. N-Acetyl-D-glucosamine(anhydrous)N-Acetylmuramyl-tripeptide amidase, encoded by bin38.fa_assembly.RAST.CDS.1005 and bin38.fa_assembly.RAST.CDS.1005_mRNA. MetaNetX MNXR95543.
- H2O + 1,6-anhydrous-N-Acetylmuramyl-tripeptide <=> L-alanine-D-glutamate-meso-2,6-diaminoheptanedioate + 1,6-anhydrous-N-Acetylmuramate in the cytosol. anhydrous-N-Acetylmuramyl-tripeptide amidase, encoded by bin38.fa_assembly.RAST.CDS.1005 and bin38.fa_assembly.RAST.CDS.1005_mRNA. MetaNetX MNXR95792.
- H2O + three disacharide linked murein units (tetrapeptide crosslinked tetrapeptide (A2pm->D-ala) & tetrapeptide corsslinked tetrapeptide (A2pm->D-ala)) (middle of chain) <=> three disacharide linked murein units (tetrapeptide crosslinked tetrapeptide (A2pm->D-ala), one uncrosslinked tetrapaptide) (middle of chain) in the cytosol. murein D,D-endopeptidase (murein4px4px4p) (periplasm), encoded by bin38.fa_assembly.RAST.CDS.980 and bin38.fa_assembly.RAST.CDS.980_mRNA. MetaNetX MNXR101437.

Genes: bin38.fa_assembly.RAST.CDS.980, bin38.fa_assembly.RAST.CDS.980_mRNA, bin38.fa_assembly.RAST.CDS.510_mRNA, bin38.fa_assembly.RAST.CDS.510, bin38.fa_assembly.RAST.CDS.736_mRNA, bin38.fa_assembly.RAST.CDS.736, bin38.fa_assembly.RAST.CDS.533, bin38.fa_assembly.RAST.CDS.533_mRNA, bin38.fa_assembly.RAST.CDS.1005, bin38.fa_assembly.RAST.CDS.1005_mRNA